Streptomycin biosynthesis in Lactococcus lactis subsp. lactis Il1403
Subsystem of Lactococcus lactis subsp. lactis Il1403 (ModelSEED/ProjectNotebooks), a genome-scale metabolic model of Lactococcus lactis subsp. lactis Il1403. It holds 5 reactions and 5 genes.
The model file names no subsystems; reactions are grouped by the subsystem or pathway that their identifiers have in BiGG, VMH, KEGG or MetaCyc, so a group may be only a fragment of its pathway.

1. ATP:D-glucose 6-phosphotransferase (rxn00216), EC 2.7.1.1, 2.7.1.2
   D-Glucose + ATP → ADP + D-glucose-6-phosphate  (cytosol)
   Genes: peg_2077

2. dTTP:alpha-D-glucose-1-phosphate thymidylyltransferase (rxn01675), EC 2.7.7.24
   Glucose-1-phosphate + TTP ⇌ dTDPglucose + PPi  (cytosol)
   Genes: peg_202

3. dTDPglucose 4,6-hydro-lyase (rxn01997), EC 4.2.1.46
   dTDPglucose → H2O + dTDP-4-oxo-6-deoxy-D-glucose  (cytosol)
   Genes: peg_206

4. dTDP-4-dehydro-6-deoxy-D-glucose 3,5-epimerase (rxn02000), EC 5.1.3.13
   dTDP-4-oxo-6-deoxy-D-glucose → dTDP-4-oxo-L-rhamnose  (cytosol)
   Genes: peg_204

5. dTDP-6-deoxy-L-mannose:NADP+ 4-oxidoreductase (rxn02003), EC 1.1.1.133
   NADP + dTDP-rhamnose ⇌ NADPH + dTDP-4-oxo-L-rhamnose + H+  (cytosol)
   Genes: peg_207